One subsystem of GCF_001425355 (apachecolab/GEM-Generation-Pipeline), a genome-scale metabolic model of an organism or community that the file does not name: 7 reactions and 5 genes.
The model file names no subsystems; reactions are grouped by the subsystem or pathway that their identifiers have in BiGG, VMH, KEGG or MetaCyc, so a group may be only a fragment of its pathway.

1. Glutaminase, EC 1.4.1.13, 1.4.7.1, 3.5.1.2, 3.5.1.38, 4.3.3.6, 6.3.4.2, 6.3.5.2, 6.3.5.4, 6.3.5.5
   L-Glutamine + H2O -> L-Glutamate + Ammonium  (cytosol)
   Genes: WP_055980001.1

2. Glutamate Decarboxylase, EC 4.1.1.15
   L-Glutamate + H+ -> 4-Aminobutanoate + CO2  (cytosol)
   Genes: WP_055984788.1

3. Glutamate dehydrogenase  NAD, EC 1.4.1.2, 1.4.1.3, 1.4.1.4
   L-Glutamate + H2O + Nicotinamide adenine dinucleotide <-> 2-Oxoglutarate + H+ + Nicotinamide adenine dinucleotide - reduced + Ammonium  (cytosol)
   Genes: WP_055985512.1

4. Glutamate dehydrogenase (NADP), EC 1.4.1.13, 1.4.1.3, 1.4.1.4
   L-Glutamate + H2O + Nicotinamide adenine dinucleotide phosphate <-> 2-Oxoglutarate + H+ + Nicotinamide adenine dinucleotide phosphate - reduced + Ammonium  (cytosol)
   Genes: WP_055985512.1

5. Glutamate synthase  NADH2, EC 1.4.1.14
   2-Oxoglutarate + L-Glutamine + H+ + Nicotinamide adenine dinucleotide - reduced -> 2 L-Glutamate + Nicotinamide adenine dinucleotide  (cytosol)
   Genes: WP_055984295.1

6. Glutamate synthase (NADPH), EC 1.4.1.13
   2-Oxoglutarate + L-Glutamine + H+ + Nicotinamide adenine dinucleotide phosphate - reduced -> 2 L-Glutamate + Nicotinamide adenine dinucleotide phosphate  (cytosol)
   Genes: WP_055984295.1

7. Glutaminase, EC 1.4.1.13, 1.4.7.1, 3.5.1.2, 3.5.1.38, 4.3.3.6, 6.3.4.2, 6.3.5.2, 6.3.5.4, 6.3.5.5
   L-Glutamine + H2O -> L-Glutamate + Ammonium  (periplasm)
   Genes: WP_055982642.1

Subsystem: Glutamate metabolism